Diacylglycerol O-acyltransferase (Diacylglycerol O-acyltransferase 1, DGAT1, UniProt O75907) (part 42 of 91)

Organism: Homo sapiens

Reactions catalysed:
DG(22:2(13Z,16Z)/22:6(4Z,7Z,10Z,13Z,16Z,19Z)/0:0) + Clupanodonoyl-CoA => TG(22:2(13Z,16Z)/22:6(4Z,7Z,10Z,13Z,16Z,19Z)/22:5(7Z,10Z,13Z,16Z,19Z)) + Coenzyme A
DG(22:2(13Z,16Z)/22:6(4Z,7Z,10Z,13Z,16Z,19Z)/0:0) + Docosahexaenoyl-CoA => TG(22:2(13Z,16Z)/22:6(4Z,7Z,10Z,13Z,16Z,19Z)/22:6(4Z,7Z,10Z,13Z,16Z,19Z)) + Coenzyme A
DG(22:4(7Z,10Z,13Z,16Z)/14:0/0:0) + Adrenoyl-CoA => TG(22:4(7Z,10Z,13Z,16Z)/14:0/22:4(7Z,10Z,13Z,16Z)) + Coenzyme A
DG(22:4(7Z,10Z,13Z,16Z)/14:0/0:0) + Osbondoyl-CoA => TG(22:4(7Z,10Z,13Z,16Z)/14:0/22:5(4Z,7Z,10Z,13Z,16Z)) + Coenzyme A
DG(22:4(7Z,10Z,13Z,16Z)/14:0/0:0) + α-Linolenoyl-CoA => TG(22:4(7Z,10Z,13Z,16Z)/14:0/18:3(9Z,12Z,15Z)) + Coenzyme A
DG(22:4(7Z,10Z,13Z,16Z)/14:0/0:0) + Stearidonoyl-CoA => TG(22:4(7Z,10Z,13Z,16Z)/14:0/18:4(6Z,9Z,12Z,15Z)) + Coenzyme A
DG(22:4(7Z,10Z,13Z,16Z)/14:0/0:0) + Eicosatetraenoyl-CoA => TG(22:4(7Z,10Z,13Z,16Z)/14:0/20:4(8Z,11Z,14Z,17Z)) + Coenzyme A
DG(22:4(7Z,10Z,13Z,16Z)/14:0/0:0) + Eicosapentaenoyl-CoA => TG(22:4(7Z,10Z,13Z,16Z)/14:0/20:5(5Z,8Z,11Z,14Z,17Z)) + Coenzyme A
DG(22:4(7Z,10Z,13Z,16Z)/14:0/0:0) + Clupanodonoyl-CoA => TG(22:4(7Z,10Z,13Z,16Z)/14:0/22:5(7Z,10Z,13Z,16Z,19Z)) + Coenzyme A
DG(22:4(7Z,10Z,13Z,16Z)/14:0/0:0) + Docosahexaenoyl-CoA => TG(22:4(7Z,10Z,13Z,16Z)/14:0/22:6(4Z,7Z,10Z,13Z,16Z,19Z)) + Coenzyme A
DG(22:4(7Z,10Z,13Z,16Z)/15:0/0:0) + Adrenoyl-CoA => TG(22:4(7Z,10Z,13Z,16Z)/15:0/22:4(7Z,10Z,13Z,16Z)) + Coenzyme A
DG(22:4(7Z,10Z,13Z,16Z)/15:0/0:0) + Osbondoyl-CoA => TG(22:4(7Z,10Z,13Z,16Z)/15:0/22:5(4Z,7Z,10Z,13Z,16Z)) + Coenzyme A
DG(22:4(7Z,10Z,13Z,16Z)/15:0/0:0) + α-Linolenoyl-CoA => TG(22:4(7Z,10Z,13Z,16Z)/15:0/18:3(9Z,12Z,15Z)) + Coenzyme A
DG(22:4(7Z,10Z,13Z,16Z)/15:0/0:0) + Stearidonoyl-CoA => TG(22:4(7Z,10Z,13Z,16Z)/15:0/18:4(6Z,9Z,12Z,15Z)) + Coenzyme A
DG(22:4(7Z,10Z,13Z,16Z)/15:0/0:0) + Eicosatetraenoyl-CoA => TG(22:4(7Z,10Z,13Z,16Z)/15:0/20:4(8Z,11Z,14Z,17Z)) + Coenzyme A
DG(22:4(7Z,10Z,13Z,16Z)/15:0/0:0) + Eicosapentaenoyl-CoA => TG(22:4(7Z,10Z,13Z,16Z)/15:0/20:5(5Z,8Z,11Z,14Z,17Z)) + Coenzyme A
DG(22:4(7Z,10Z,13Z,16Z)/15:0/0:0) + Clupanodonoyl-CoA => TG(22:4(7Z,10Z,13Z,16Z)/15:0/22:5(7Z,10Z,13Z,16Z,19Z)) + Coenzyme A
DG(22:4(7Z,10Z,13Z,16Z)/15:0/0:0) + Docosahexaenoyl-CoA => TG(22:4(7Z,10Z,13Z,16Z)/15:0/22:6(4Z,7Z,10Z,13Z,16Z,19Z)) + Coenzyme A
DG(22:4(7Z,10Z,13Z,16Z)/16:0/0:0) + Adrenoyl-CoA => TG(22:4(7Z,10Z,13Z,16Z)/16:0/22:4(7Z,10Z,13Z,16Z)) + Coenzyme A
DG(22:4(7Z,10Z,13Z,16Z)/16:0/0:0) + Osbondoyl-CoA => TG(22:4(7Z,10Z,13Z,16Z)/16:0/22:5(4Z,7Z,10Z,13Z,16Z)) + Coenzyme A
DG(22:4(7Z,10Z,13Z,16Z)/16:0/0:0) + α-Linolenoyl-CoA => TG(22:4(7Z,10Z,13Z,16Z)/16:0/18:3(9Z,12Z,15Z)) + Coenzyme A
DG(22:4(7Z,10Z,13Z,16Z)/16:0/0:0) + Stearidonoyl-CoA => TG(22:4(7Z,10Z,13Z,16Z)/16:0/18:4(6Z,9Z,12Z,15Z)) + Coenzyme A
DG(22:4(7Z,10Z,13Z,16Z)/16:0/0:0) + Eicosatetraenoyl-CoA => TG(22:4(7Z,10Z,13Z,16Z)/16:0/20:4(8Z,11Z,14Z,17Z)) + Coenzyme A
DG(22:4(7Z,10Z,13Z,16Z)/16:0/0:0) + Eicosapentaenoyl-CoA => TG(22:4(7Z,10Z,13Z,16Z)/16:0/20:5(5Z,8Z,11Z,14Z,17Z)) + Coenzyme A
DG(22:4(7Z,10Z,13Z,16Z)/16:0/0:0) + Clupanodonoyl-CoA => TG(22:4(7Z,10Z,13Z,16Z)/16:0/22:5(7Z,10Z,13Z,16Z,19Z)) + Coenzyme A
DG(22:4(7Z,10Z,13Z,16Z)/16:0/0:0) + Docosahexaenoyl-CoA => TG(22:4(7Z,10Z,13Z,16Z)/16:0/22:6(4Z,7Z,10Z,13Z,16Z,19Z)) + Coenzyme A
DG(22:4(7Z,10Z,13Z,16Z)/18:0/0:0) + Adrenoyl-CoA => TG(22:4(7Z,10Z,13Z,16Z)/18:0/22:4(7Z,10Z,13Z,16Z)) + Coenzyme A
DG(22:4(7Z,10Z,13Z,16Z)/18:0/0:0) + Osbondoyl-CoA => TG(22:4(7Z,10Z,13Z,16Z)/18:0/22:5(4Z,7Z,10Z,13Z,16Z)) + Coenzyme A
DG(22:4(7Z,10Z,13Z,16Z)/18:0/0:0) + α-Linolenoyl-CoA => TG(22:4(7Z,10Z,13Z,16Z)/18:0/18:3(9Z,12Z,15Z)) + Coenzyme A
DG(22:4(7Z,10Z,13Z,16Z)/18:0/0:0) + Stearidonoyl-CoA => TG(22:4(7Z,10Z,13Z,16Z)/18:0/18:4(6Z,9Z,12Z,15Z)) + Coenzyme A
DG(22:4(7Z,10Z,13Z,16Z)/18:0/0:0) + Eicosatetraenoyl-CoA => TG(22:4(7Z,10Z,13Z,16Z)/18:0/20:4(8Z,11Z,14Z,17Z)) + Coenzyme A
DG(22:4(7Z,10Z,13Z,16Z)/18:0/0:0) + Eicosapentaenoyl-CoA => TG(22:4(7Z,10Z,13Z,16Z)/18:0/20:5(5Z,8Z,11Z,14Z,17Z)) + Coenzyme A
DG(22:4(7Z,10Z,13Z,16Z)/18:0/0:0) + Clupanodonoyl-CoA => TG(22:4(7Z,10Z,13Z,16Z)/18:0/22:5(7Z,10Z,13Z,16Z,19Z)) + Coenzyme A
DG(22:4(7Z,10Z,13Z,16Z)/18:0/0:0) + Docosahexaenoyl-CoA => TG(22:4(7Z,10Z,13Z,16Z)/18:0/22:6(4Z,7Z,10Z,13Z,16Z,19Z)) + Coenzyme A
DG(22:4(7Z,10Z,13Z,16Z)/20:0/0:0) + Adrenoyl-CoA => TG(22:4(7Z,10Z,13Z,16Z)/20:0/22:4(7Z,10Z,13Z,16Z)) + Coenzyme A
DG(22:4(7Z,10Z,13Z,16Z)/20:0/0:0) + Osbondoyl-CoA => TG(22:4(7Z,10Z,13Z,16Z)/20:0/22:5(4Z,7Z,10Z,13Z,16Z)) + Coenzyme A
DG(22:4(7Z,10Z,13Z,16Z)/20:0/0:0) + α-Linolenoyl-CoA => TG(22:4(7Z,10Z,13Z,16Z)/20:0/18:3(9Z,12Z,15Z)) + Coenzyme A
DG(22:4(7Z,10Z,13Z,16Z)/20:0/0:0) + Stearidonoyl-CoA => TG(22:4(7Z,10Z,13Z,16Z)/20:0/18:4(6Z,9Z,12Z,15Z)) + Coenzyme A
DG(22:4(7Z,10Z,13Z,16Z)/20:0/0:0) + Eicosatetraenoyl-CoA => TG(22:4(7Z,10Z,13Z,16Z)/20:0/20:4(8Z,11Z,14Z,17Z)) + Coenzyme A
DG(22:4(7Z,10Z,13Z,16Z)/20:0/0:0) + Eicosapentaenoyl-CoA => TG(22:4(7Z,10Z,13Z,16Z)/20:0/20:5(5Z,8Z,11Z,14Z,17Z)) + Coenzyme A
DG(22:4(7Z,10Z,13Z,16Z)/20:0/0:0) + Clupanodonoyl-CoA => TG(22:4(7Z,10Z,13Z,16Z)/20:0/22:5(7Z,10Z,13Z,16Z,19Z)) + Coenzyme A
DG(22:4(7Z,10Z,13Z,16Z)/20:0/0:0) + Docosahexaenoyl-CoA => TG(22:4(7Z,10Z,13Z,16Z)/20:0/22:6(4Z,7Z,10Z,13Z,16Z,19Z)) + Coenzyme A
DG(22:4(7Z,10Z,13Z,16Z)/22:0/0:0) + Adrenoyl-CoA => TG(22:4(7Z,10Z,13Z,16Z)/22:0/22:4(7Z,10Z,13Z,16Z)) + Coenzyme A
DG(22:4(7Z,10Z,13Z,16Z)/22:0/0:0) + Osbondoyl-CoA => TG(22:4(7Z,10Z,13Z,16Z)/22:0/22:5(4Z,7Z,10Z,13Z,16Z)) + Coenzyme A
DG(22:4(7Z,10Z,13Z,16Z)/22:0/0:0) + α-Linolenoyl-CoA => TG(22:4(7Z,10Z,13Z,16Z)/22:0/18:3(9Z,12Z,15Z)) + Coenzyme A
DG(22:4(7Z,10Z,13Z,16Z)/22:0/0:0) + Stearidonoyl-CoA => TG(22:4(7Z,10Z,13Z,16Z)/22:0/18:4(6Z,9Z,12Z,15Z)) + Coenzyme A
DG(22:4(7Z,10Z,13Z,16Z)/22:0/0:0) + Eicosatetraenoyl-CoA => TG(22:4(7Z,10Z,13Z,16Z)/22:0/20:4(8Z,11Z,14Z,17Z)) + Coenzyme A
DG(22:4(7Z,10Z,13Z,16Z)/22:0/0:0) + Eicosapentaenoyl-CoA => TG(22:4(7Z,10Z,13Z,16Z)/22:0/20:5(5Z,8Z,11Z,14Z,17Z)) + Coenzyme A
DG(22:4(7Z,10Z,13Z,16Z)/22:0/0:0) + Clupanodonoyl-CoA => TG(22:4(7Z,10Z,13Z,16Z)/22:0/22:5(7Z,10Z,13Z,16Z,19Z)) + Coenzyme A
DG(22:4(7Z,10Z,13Z,16Z)/22:0/0:0) + Docosahexaenoyl-CoA => TG(22:4(7Z,10Z,13Z,16Z)/22:0/22:6(4Z,7Z,10Z,13Z,16Z,19Z)) + Coenzyme A
DG(22:4(7Z,10Z,13Z,16Z)/24:0/0:0) + Adrenoyl-CoA => TG(22:4(7Z,10Z,13Z,16Z)/24:0/22:4(7Z,10Z,13Z,16Z)) + Coenzyme A
DG(22:4(7Z,10Z,13Z,16Z)/24:0/0:0) + Osbondoyl-CoA => TG(22:4(7Z,10Z,13Z,16Z)/24:0/22:5(4Z,7Z,10Z,13Z,16Z)) + Coenzyme A
DG(22:4(7Z,10Z,13Z,16Z)/24:0/0:0) + α-Linolenoyl-CoA => TG(22:4(7Z,10Z,13Z,16Z)/24:0/18:3(9Z,12Z,15Z)) + Coenzyme A
DG(22:4(7Z,10Z,13Z,16Z)/24:0/0:0) + Stearidonoyl-CoA => TG(22:4(7Z,10Z,13Z,16Z)/24:0/18:4(6Z,9Z,12Z,15Z)) + Coenzyme A
DG(22:4(7Z,10Z,13Z,16Z)/24:0/0:0) + Eicosatetraenoyl-CoA => TG(22:4(7Z,10Z,13Z,16Z)/24:0/20:4(8Z,11Z,14Z,17Z)) + Coenzyme A
DG(22:4(7Z,10Z,13Z,16Z)/24:0/0:0) + Eicosapentaenoyl-CoA => TG(22:4(7Z,10Z,13Z,16Z)/24:0/20:5(5Z,8Z,11Z,14Z,17Z)) + Coenzyme A
DG(22:4(7Z,10Z,13Z,16Z)/24:0/0:0) + Clupanodonoyl-CoA => TG(22:4(7Z,10Z,13Z,16Z)/24:0/22:5(7Z,10Z,13Z,16Z,19Z)) + Coenzyme A
DG(22:4(7Z,10Z,13Z,16Z)/24:0/0:0) + Docosahexaenoyl-CoA => TG(22:4(7Z,10Z,13Z,16Z)/24:0/22:6(4Z,7Z,10Z,13Z,16Z,19Z)) + Coenzyme A
DG(22:4(7Z,10Z,13Z,16Z)/14:1(9Z)/0:0) + Adrenoyl-CoA => TG(22:4(7Z,10Z,13Z,16Z)/14:1(9Z)/22:4(7Z,10Z,13Z,16Z)) + Coenzyme A
DG(22:4(7Z,10Z,13Z,16Z)/14:1(9Z)/0:0) + Osbondoyl-CoA => TG(22:4(7Z,10Z,13Z,16Z)/14:1(9Z)/22:5(4Z,7Z,10Z,13Z,16Z)) + Coenzyme A
DG(22:4(7Z,10Z,13Z,16Z)/14:1(9Z)/0:0) + α-Linolenoyl-CoA => TG(22:4(7Z,10Z,13Z,16Z)/14:1(9Z)/18:3(9Z,12Z,15Z)) + Coenzyme A
DG(22:4(7Z,10Z,13Z,16Z)/14:1(9Z)/0:0) + Stearidonoyl-CoA => TG(22:4(7Z,10Z,13Z,16Z)/14:1(9Z)/18:4(6Z,9Z,12Z,15Z)) + Coenzyme A
DG(22:4(7Z,10Z,13Z,16Z)/14:1(9Z)/0:0) + Eicosatetraenoyl-CoA => TG(22:4(7Z,10Z,13Z,16Z)/14:1(9Z)/20:4(8Z,11Z,14Z,17Z)) + Coenzyme A
DG(22:4(7Z,10Z,13Z,16Z)/14:1(9Z)/0:0) + Eicosapentaenoyl-CoA => TG(22:4(7Z,10Z,13Z,16Z)/14:1(9Z)/20:5(5Z,8Z,11Z,14Z,17Z)) + Coenzyme A
DG(22:4(7Z,10Z,13Z,16Z)/14:1(9Z)/0:0) + Clupanodonoyl-CoA => TG(22:4(7Z,10Z,13Z,16Z)/14:1(9Z)/22:5(7Z,10Z,13Z,16Z,19Z)) + Coenzyme A
DG(22:4(7Z,10Z,13Z,16Z)/14:1(9Z)/0:0) + Docosahexaenoyl-CoA => TG(22:4(7Z,10Z,13Z,16Z)/14:1(9Z)/22:6(4Z,7Z,10Z,13Z,16Z,19Z)) + Coenzyme A
DG(22:4(7Z,10Z,13Z,16Z)/16:1(9Z)/0:0) + Adrenoyl-CoA => TG(22:4(7Z,10Z,13Z,16Z)/16:1(9Z)/22:4(7Z,10Z,13Z,16Z)) + Coenzyme A
DG(22:4(7Z,10Z,13Z,16Z)/16:1(9Z)/0:0) + Osbondoyl-CoA => TG(22:4(7Z,10Z,13Z,16Z)/16:1(9Z)/22:5(4Z,7Z,10Z,13Z,16Z)) + Coenzyme A
DG(22:4(7Z,10Z,13Z,16Z)/16:1(9Z)/0:0) + α-Linolenoyl-CoA => TG(22:4(7Z,10Z,13Z,16Z)/16:1(9Z)/18:3(9Z,12Z,15Z)) + Coenzyme A
DG(22:4(7Z,10Z,13Z,16Z)/16:1(9Z)/0:0) + Stearidonoyl-CoA => TG(22:4(7Z,10Z,13Z,16Z)/16:1(9Z)/18:4(6Z,9Z,12Z,15Z)) + Coenzyme A
DG(22:4(7Z,10Z,13Z,16Z)/16:1(9Z)/0:0) + Eicosatetraenoyl-CoA => TG(22:4(7Z,10Z,13Z,16Z)/16:1(9Z)/20:4(8Z,11Z,14Z,17Z)) + Coenzyme A
DG(22:4(7Z,10Z,13Z,16Z)/16:1(9Z)/0:0) + Eicosapentaenoyl-CoA => TG(22:4(7Z,10Z,13Z,16Z)/16:1(9Z)/20:5(5Z,8Z,11Z,14Z,17Z)) + Coenzyme A
DG(22:4(7Z,10Z,13Z,16Z)/16:1(9Z)/0:0) + Clupanodonoyl-CoA => TG(22:4(7Z,10Z,13Z,16Z)/16:1(9Z)/22:5(7Z,10Z,13Z,16Z,19Z)) + Coenzyme A
DG(22:4(7Z,10Z,13Z,16Z)/16:1(9Z)/0:0) + Docosahexaenoyl-CoA => TG(22:4(7Z,10Z,13Z,16Z)/16:1(9Z)/22:6(4Z,7Z,10Z,13Z,16Z,19Z)) + Coenzyme A
DG(22:4(7Z,10Z,13Z,16Z)/18:1(11Z)/0:0) + Adrenoyl-CoA => TG(22:4(7Z,10Z,13Z,16Z)/18:1(11Z)/22:4(7Z,10Z,13Z,16Z)) + Coenzyme A
DG(22:4(7Z,10Z,13Z,16Z)/18:1(11Z)/0:0) + Osbondoyl-CoA => TG(22:4(7Z,10Z,13Z,16Z)/18:1(11Z)/22:5(4Z,7Z,10Z,13Z,16Z)) + Coenzyme A
DG(22:4(7Z,10Z,13Z,16Z)/18:1(11Z)/0:0) + α-Linolenoyl-CoA => TG(22:4(7Z,10Z,13Z,16Z)/18:1(11Z)/18:3(9Z,12Z,15Z)) + Coenzyme A
DG(22:4(7Z,10Z,13Z,16Z)/18:1(11Z)/0:0) + Stearidonoyl-CoA => TG(22:4(7Z,10Z,13Z,16Z)/18:1(11Z)/18:4(6Z,9Z,12Z,15Z)) + Coenzyme A
DG(22:4(7Z,10Z,13Z,16Z)/18:1(11Z)/0:0) + Eicosatetraenoyl-CoA => TG(22:4(7Z,10Z,13Z,16Z)/18:1(11Z)/20:4(8Z,11Z,14Z,17Z)) + Coenzyme A
DG(22:4(7Z,10Z,13Z,16Z)/18:1(11Z)/0:0) + Eicosapentaenoyl-CoA => TG(22:4(7Z,10Z,13Z,16Z)/18:1(11Z)/20:5(5Z,8Z,11Z,14Z,17Z)) + Coenzyme A
DG(22:4(7Z,10Z,13Z,16Z)/18:1(11Z)/0:0) + Clupanodonoyl-CoA => TG(22:4(7Z,10Z,13Z,16Z)/18:1(11Z)/22:5(7Z,10Z,13Z,16Z,19Z)) + Coenzyme A
DG(22:4(7Z,10Z,13Z,16Z)/18:1(11Z)/0:0) + Docosahexaenoyl-CoA => TG(22:4(7Z,10Z,13Z,16Z)/18:1(11Z)/22:6(4Z,7Z,10Z,13Z,16Z,19Z)) + Coenzyme A
DG(22:4(7Z,10Z,13Z,16Z)/18:1(9Z)/0:0) + Adrenoyl-CoA => TG(22:4(7Z,10Z,13Z,16Z)/18:1(9Z)/22:4(7Z,10Z,13Z,16Z)) + Coenzyme A
DG(22:4(7Z,10Z,13Z,16Z)/18:1(9Z)/0:0) + Osbondoyl-CoA => TG(22:4(7Z,10Z,13Z,16Z)/18:1(9Z)/22:5(4Z,7Z,10Z,13Z,16Z)) + Coenzyme A
DG(22:4(7Z,10Z,13Z,16Z)/18:1(9Z)/0:0) + α-Linolenoyl-CoA => TG(22:4(7Z,10Z,13Z,16Z)/18:1(9Z)/18:3(9Z,12Z,15Z)) + Coenzyme A
DG(22:4(7Z,10Z,13Z,16Z)/18:1(9Z)/0:0) + Stearidonoyl-CoA => TG(22:4(7Z,10Z,13Z,16Z)/18:1(9Z)/18:4(6Z,9Z,12Z,15Z)) + Coenzyme A
DG(22:4(7Z,10Z,13Z,16Z)/18:1(9Z)/0:0) + Eicosatetraenoyl-CoA => TG(22:4(7Z,10Z,13Z,16Z)/18:1(9Z)/20:4(8Z,11Z,14Z,17Z)) + Coenzyme A
DG(22:4(7Z,10Z,13Z,16Z)/18:1(9Z)/0:0) + Eicosapentaenoyl-CoA => TG(22:4(7Z,10Z,13Z,16Z)/18:1(9Z)/20:5(5Z,8Z,11Z,14Z,17Z)) + Coenzyme A
DG(22:4(7Z,10Z,13Z,16Z)/18:1(9Z)/0:0) + Clupanodonoyl-CoA => TG(22:4(7Z,10Z,13Z,16Z)/18:1(9Z)/22:5(7Z,10Z,13Z,16Z,19Z)) + Coenzyme A
DG(22:4(7Z,10Z,13Z,16Z)/18:1(9Z)/0:0) + Docosahexaenoyl-CoA => TG(22:4(7Z,10Z,13Z,16Z)/18:1(9Z)/22:6(4Z,7Z,10Z,13Z,16Z,19Z)) + Coenzyme A
DG(22:4(7Z,10Z,13Z,16Z)/20:1(11Z)/0:0) + Adrenoyl-CoA => TG(22:4(7Z,10Z,13Z,16Z)/20:1(11Z)/22:4(7Z,10Z,13Z,16Z)) + Coenzyme A
DG(22:4(7Z,10Z,13Z,16Z)/20:1(11Z)/0:0) + Osbondoyl-CoA => TG(22:4(7Z,10Z,13Z,16Z)/20:1(11Z)/22:5(4Z,7Z,10Z,13Z,16Z)) + Coenzyme A
DG(22:4(7Z,10Z,13Z,16Z)/20:1(11Z)/0:0) + α-Linolenoyl-CoA => TG(22:4(7Z,10Z,13Z,16Z)/20:1(11Z)/18:3(9Z,12Z,15Z)) + Coenzyme A
DG(22:4(7Z,10Z,13Z,16Z)/20:1(11Z)/0:0) + Stearidonoyl-CoA => TG(22:4(7Z,10Z,13Z,16Z)/20:1(11Z)/18:4(6Z,9Z,12Z,15Z)) + Coenzyme A
DG(22:4(7Z,10Z,13Z,16Z)/20:1(11Z)/0:0) + Eicosatetraenoyl-CoA => TG(22:4(7Z,10Z,13Z,16Z)/20:1(11Z)/20:4(8Z,11Z,14Z,17Z)) + Coenzyme A
DG(22:4(7Z,10Z,13Z,16Z)/20:1(11Z)/0:0) + Eicosapentaenoyl-CoA => TG(22:4(7Z,10Z,13Z,16Z)/20:1(11Z)/20:5(5Z,8Z,11Z,14Z,17Z)) + Coenzyme A
DG(22:4(7Z,10Z,13Z,16Z)/20:1(11Z)/0:0) + Clupanodonoyl-CoA => TG(22:4(7Z,10Z,13Z,16Z)/20:1(11Z)/22:5(7Z,10Z,13Z,16Z,19Z)) + Coenzyme A
DG(22:4(7Z,10Z,13Z,16Z)/20:1(11Z)/0:0) + Docosahexaenoyl-CoA => TG(22:4(7Z,10Z,13Z,16Z)/20:1(11Z)/22:6(4Z,7Z,10Z,13Z,16Z,19Z)) + Coenzyme A
DG(22:4(7Z,10Z,13Z,16Z)/20:3(5Z,8Z,11Z)/0:0) + Adrenoyl-CoA => TG(22:4(7Z,10Z,13Z,16Z)/20:3(5Z,8Z,11Z)/22:4(7Z,10Z,13Z,16Z)) + Coenzyme A
DG(22:4(7Z,10Z,13Z,16Z)/20:3(5Z,8Z,11Z)/0:0) + Osbondoyl-CoA => TG(22:4(7Z,10Z,13Z,16Z)/20:3(5Z,8Z,11Z)/22:5(4Z,7Z,10Z,13Z,16Z)) + Coenzyme A
DG(22:4(7Z,10Z,13Z,16Z)/20:3(5Z,8Z,11Z)/0:0) + α-Linolenoyl-CoA => TG(22:4(7Z,10Z,13Z,16Z)/20:3(5Z,8Z,11Z)/18:3(9Z,12Z,15Z)) + Coenzyme A
DG(22:4(7Z,10Z,13Z,16Z)/20:3(5Z,8Z,11Z)/0:0) + Stearidonoyl-CoA => TG(22:4(7Z,10Z,13Z,16Z)/20:3(5Z,8Z,11Z)/18:4(6Z,9Z,12Z,15Z)) + Coenzyme A
DG(22:4(7Z,10Z,13Z,16Z)/20:3(5Z,8Z,11Z)/0:0) + Eicosatetraenoyl-CoA => TG(22:4(7Z,10Z,13Z,16Z)/20:3(5Z,8Z,11Z)/20:4(8Z,11Z,14Z,17Z)) + Coenzyme A
DG(22:4(7Z,10Z,13Z,16Z)/20:3(5Z,8Z,11Z)/0:0) + Eicosapentaenoyl-CoA => TG(22:4(7Z,10Z,13Z,16Z)/20:3(5Z,8Z,11Z)/20:5(5Z,8Z,11Z,14Z,17Z)) + Coenzyme A
DG(22:4(7Z,10Z,13Z,16Z)/20:3(5Z,8Z,11Z)/0:0) + Clupanodonoyl-CoA => TG(22:4(7Z,10Z,13Z,16Z)/20:3(5Z,8Z,11Z)/22:5(7Z,10Z,13Z,16Z,19Z)) + Coenzyme A
DG(22:4(7Z,10Z,13Z,16Z)/20:3(5Z,8Z,11Z)/0:0) + Docosahexaenoyl-CoA => TG(22:4(7Z,10Z,13Z,16Z)/20:3(5Z,8Z,11Z)/22:6(4Z,7Z,10Z,13Z,16Z,19Z)) + Coenzyme A
DG(22:4(7Z,10Z,13Z,16Z)/22:1(13Z)/0:0) + Adrenoyl-CoA => TG(22:4(7Z,10Z,13Z,16Z)/22:1(13Z)/22:4(7Z,10Z,13Z,16Z)) + Coenzyme A
DG(22:4(7Z,10Z,13Z,16Z)/22:1(13Z)/0:0) + Osbondoyl-CoA => TG(22:4(7Z,10Z,13Z,16Z)/22:1(13Z)/22:5(4Z,7Z,10Z,13Z,16Z)) + Coenzyme A
DG(22:4(7Z,10Z,13Z,16Z)/22:1(13Z)/0:0) + α-Linolenoyl-CoA => TG(22:4(7Z,10Z,13Z,16Z)/22:1(13Z)/18:3(9Z,12Z,15Z)) + Coenzyme A
DG(22:4(7Z,10Z,13Z,16Z)/22:1(13Z)/0:0) + Stearidonoyl-CoA => TG(22:4(7Z,10Z,13Z,16Z)/22:1(13Z)/18:4(6Z,9Z,12Z,15Z)) + Coenzyme A
DG(22:4(7Z,10Z,13Z,16Z)/22:1(13Z)/0:0) + Eicosatetraenoyl-CoA => TG(22:4(7Z,10Z,13Z,16Z)/22:1(13Z)/20:4(8Z,11Z,14Z,17Z)) + Coenzyme A
DG(22:4(7Z,10Z,13Z,16Z)/22:1(13Z)/0:0) + Eicosapentaenoyl-CoA => TG(22:4(7Z,10Z,13Z,16Z)/22:1(13Z)/20:5(5Z,8Z,11Z,14Z,17Z)) + Coenzyme A
DG(22:4(7Z,10Z,13Z,16Z)/22:1(13Z)/0:0) + Clupanodonoyl-CoA => TG(22:4(7Z,10Z,13Z,16Z)/22:1(13Z)/22:5(7Z,10Z,13Z,16Z,19Z)) + Coenzyme A
DG(22:4(7Z,10Z,13Z,16Z)/22:1(13Z)/0:0) + Docosahexaenoyl-CoA => TG(22:4(7Z,10Z,13Z,16Z)/22:1(13Z)/22:6(4Z,7Z,10Z,13Z,16Z,19Z)) + Coenzyme A
DG(22:4(7Z,10Z,13Z,16Z)/24:1(15Z)/0:0) + Adrenoyl-CoA => TG(22:4(7Z,10Z,13Z,16Z)/24:1(15Z)/22:4(7Z,10Z,13Z,16Z)) + Coenzyme A
DG(22:4(7Z,10Z,13Z,16Z)/24:1(15Z)/0:0) + Osbondoyl-CoA => TG(22:4(7Z,10Z,13Z,16Z)/24:1(15Z)/22:5(4Z,7Z,10Z,13Z,16Z)) + Coenzyme A
DG(22:4(7Z,10Z,13Z,16Z)/24:1(15Z)/0:0) + α-Linolenoyl-CoA => TG(22:4(7Z,10Z,13Z,16Z)/24:1(15Z)/18:3(9Z,12Z,15Z)) + Coenzyme A
DG(22:4(7Z,10Z,13Z,16Z)/24:1(15Z)/0:0) + Stearidonoyl-CoA => TG(22:4(7Z,10Z,13Z,16Z)/24:1(15Z)/18:4(6Z,9Z,12Z,15Z)) + Coenzyme A
DG(22:4(7Z,10Z,13Z,16Z)/24:1(15Z)/0:0) + Eicosatetraenoyl-CoA => TG(22:4(7Z,10Z,13Z,16Z)/24:1(15Z)/20:4(8Z,11Z,14Z,17Z)) + Coenzyme A
DG(22:4(7Z,10Z,13Z,16Z)/24:1(15Z)/0:0) + Eicosapentaenoyl-CoA => TG(22:4(7Z,10Z,13Z,16Z)/24:1(15Z)/20:5(5Z,8Z,11Z,14Z,17Z)) + Coenzyme A
DG(22:4(7Z,10Z,13Z,16Z)/24:1(15Z)/0:0) + Clupanodonoyl-CoA => TG(22:4(7Z,10Z,13Z,16Z)/24:1(15Z)/22:5(7Z,10Z,13Z,16Z,19Z)) + Coenzyme A
DG(22:4(7Z,10Z,13Z,16Z)/24:1(15Z)/0:0) + Docosahexaenoyl-CoA => TG(22:4(7Z,10Z,13Z,16Z)/24:1(15Z)/22:6(4Z,7Z,10Z,13Z,16Z,19Z)) + Coenzyme A
DG(22:4(7Z,10Z,13Z,16Z)/18:2(9Z,12Z)/0:0) + Adrenoyl-CoA => TG(22:4(7Z,10Z,13Z,16Z)/18:2(9Z,12Z)/22:4(7Z,10Z,13Z,16Z)) + Coenzyme A
DG(22:4(7Z,10Z,13Z,16Z)/18:2(9Z,12Z)/0:0) + Osbondoyl-CoA => TG(22:4(7Z,10Z,13Z,16Z)/18:2(9Z,12Z)/22:5(4Z,7Z,10Z,13Z,16Z)) + Coenzyme A
DG(22:4(7Z,10Z,13Z,16Z)/18:2(9Z,12Z)/0:0) + α-Linolenoyl-CoA => TG(22:4(7Z,10Z,13Z,16Z)/18:2(9Z,12Z)/18:3(9Z,12Z,15Z)) + Coenzyme A
DG(22:4(7Z,10Z,13Z,16Z)/18:2(9Z,12Z)/0:0) + Stearidonoyl-CoA => TG(22:4(7Z,10Z,13Z,16Z)/18:2(9Z,12Z)/18:4(6Z,9Z,12Z,15Z)) + Coenzyme A
DG(22:4(7Z,10Z,13Z,16Z)/18:2(9Z,12Z)/0:0) + Eicosatetraenoyl-CoA => TG(22:4(7Z,10Z,13Z,16Z)/18:2(9Z,12Z)/20:4(8Z,11Z,14Z,17Z)) + Coenzyme A
DG(22:4(7Z,10Z,13Z,16Z)/18:2(9Z,12Z)/0:0) + Eicosapentaenoyl-CoA => TG(22:4(7Z,10Z,13Z,16Z)/18:2(9Z,12Z)/20:5(5Z,8Z,11Z,14Z,17Z)) + Coenzyme A
DG(22:4(7Z,10Z,13Z,16Z)/18:2(9Z,12Z)/0:0) + Clupanodonoyl-CoA => TG(22:4(7Z,10Z,13Z,16Z)/18:2(9Z,12Z)/22:5(7Z,10Z,13Z,16Z,19Z)) + Coenzyme A
DG(22:4(7Z,10Z,13Z,16Z)/18:2(9Z,12Z)/0:0) + Docosahexaenoyl-CoA => TG(22:4(7Z,10Z,13Z,16Z)/18:2(9Z,12Z)/22:6(4Z,7Z,10Z,13Z,16Z,19Z)) + Coenzyme A
DG(22:4(7Z,10Z,13Z,16Z)/18:3(6Z,9Z,12Z)/0:0) + Adrenoyl-CoA => TG(22:4(7Z,10Z,13Z,16Z)/18:3(6Z,9Z,12Z)/22:4(7Z,10Z,13Z,16Z)) + Coenzyme A
DG(22:4(7Z,10Z,13Z,16Z)/18:3(6Z,9Z,12Z)/0:0) + Osbondoyl-CoA => TG(22:4(7Z,10Z,13Z,16Z)/18:3(6Z,9Z,12Z)/22:5(4Z,7Z,10Z,13Z,16Z)) + Coenzyme A
DG(22:4(7Z,10Z,13Z,16Z)/18:3(6Z,9Z,12Z)/0:0) + α-Linolenoyl-CoA => TG(22:4(7Z,10Z,13Z,16Z)/18:3(6Z,9Z,12Z)/18:3(9Z,12Z,15Z)) + Coenzyme A
DG(22:4(7Z,10Z,13Z,16Z)/18:3(6Z,9Z,12Z)/0:0) + Stearidonoyl-CoA => TG(22:4(7Z,10Z,13Z,16Z)/18:3(6Z,9Z,12Z)/18:4(6Z,9Z,12Z,15Z)) + Coenzyme A
DG(22:4(7Z,10Z,13Z,16Z)/18:3(6Z,9Z,12Z)/0:0) + Eicosatetraenoyl-CoA => TG(22:4(7Z,10Z,13Z,16Z)/18:3(6Z,9Z,12Z)/20:4(8Z,11Z,14Z,17Z)) + Coenzyme A
DG(22:4(7Z,10Z,13Z,16Z)/18:3(6Z,9Z,12Z)/0:0) + Eicosapentaenoyl-CoA => TG(22:4(7Z,10Z,13Z,16Z)/18:3(6Z,9Z,12Z)/20:5(5Z,8Z,11Z,14Z,17Z)) + Coenzyme A
DG(22:4(7Z,10Z,13Z,16Z)/18:3(6Z,9Z,12Z)/0:0) + Clupanodonoyl-CoA => TG(22:4(7Z,10Z,13Z,16Z)/18:3(6Z,9Z,12Z)/22:5(7Z,10Z,13Z,16Z,19Z)) + Coenzyme A
DG(22:4(7Z,10Z,13Z,16Z)/18:3(6Z,9Z,12Z)/0:0) + Docosahexaenoyl-CoA => TG(22:4(7Z,10Z,13Z,16Z)/18:3(6Z,9Z,12Z)/22:6(4Z,7Z,10Z,13Z,16Z,19Z)) + Coenzyme A
DG(22:4(7Z,10Z,13Z,16Z)/20:4(5Z,8Z,11Z,14Z)/0:0) + Adrenoyl-CoA => TG(22:4(7Z,10Z,13Z,16Z)/20:4(5Z,8Z,11Z,14Z)/22:4(7Z,10Z,13Z,16Z)) + Coenzyme A
DG(22:4(7Z,10Z,13Z,16Z)/20:4(5Z,8Z,11Z,14Z)/0:0) + Osbondoyl-CoA => TG(22:4(7Z,10Z,13Z,16Z)/20:4(5Z,8Z,11Z,14Z)/22:5(4Z,7Z,10Z,13Z,16Z)) + Coenzyme A
DG(22:4(7Z,10Z,13Z,16Z)/20:4(5Z,8Z,11Z,14Z)/0:0) + α-Linolenoyl-CoA => TG(22:4(7Z,10Z,13Z,16Z)/20:4(5Z,8Z,11Z,14Z)/18:3(9Z,12Z,15Z)) + Coenzyme A
DG(22:4(7Z,10Z,13Z,16Z)/20:4(5Z,8Z,11Z,14Z)/0:0) + Stearidonoyl-CoA => TG(22:4(7Z,10Z,13Z,16Z)/20:4(5Z,8Z,11Z,14Z)/18:4(6Z,9Z,12Z,15Z)) + Coenzyme A
DG(22:4(7Z,10Z,13Z,16Z)/20:4(5Z,8Z,11Z,14Z)/0:0) + Eicosatetraenoyl-CoA => TG(22:4(7Z,10Z,13Z,16Z)/20:4(5Z,8Z,11Z,14Z)/20:4(8Z,11Z,14Z,17Z)) + Coenzyme A
DG(22:4(7Z,10Z,13Z,16Z)/20:4(5Z,8Z,11Z,14Z)/0:0) + Eicosapentaenoyl-CoA => TG(22:4(7Z,10Z,13Z,16Z)/20:4(5Z,8Z,11Z,14Z)/20:5(5Z,8Z,11Z,14Z,17Z)) + Coenzyme A
DG(22:4(7Z,10Z,13Z,16Z)/20:4(5Z,8Z,11Z,14Z)/0:0) + Clupanodonoyl-CoA => TG(22:4(7Z,10Z,13Z,16Z)/20:4(5Z,8Z,11Z,14Z)/22:5(7Z,10Z,13Z,16Z,19Z)) + Coenzyme A
DG(22:4(7Z,10Z,13Z,16Z)/20:4(5Z,8Z,11Z,14Z)/0:0) + Docosahexaenoyl-CoA => TG(22:4(7Z,10Z,13Z,16Z)/20:4(5Z,8Z,11Z,14Z)/22:6(4Z,7Z,10Z,13Z,16Z,19Z)) + Coenzyme A
DG(22:4(7Z,10Z,13Z,16Z)/22:2(13Z,16Z)/0:0) + Adrenoyl-CoA => TG(22:4(7Z,10Z,13Z,16Z)/22:2(13Z,16Z)/22:4(7Z,10Z,13Z,16Z)) + Coenzyme A
DG(22:4(7Z,10Z,13Z,16Z)/22:2(13Z,16Z)/0:0) + Osbondoyl-CoA => TG(22:4(7Z,10Z,13Z,16Z)/22:2(13Z,16Z)/22:5(4Z,7Z,10Z,13Z,16Z)) + Coenzyme A
DG(22:4(7Z,10Z,13Z,16Z)/22:2(13Z,16Z)/0:0) + α-Linolenoyl-CoA => TG(22:4(7Z,10Z,13Z,16Z)/22:2(13Z,16Z)/18:3(9Z,12Z,15Z)) + Coenzyme A
DG(22:4(7Z,10Z,13Z,16Z)/22:2(13Z,16Z)/0:0) + Stearidonoyl-CoA => TG(22:4(7Z,10Z,13Z,16Z)/22:2(13Z,16Z)/18:4(6Z,9Z,12Z,15Z)) + Coenzyme A
DG(22:4(7Z,10Z,13Z,16Z)/22:2(13Z,16Z)/0:0) + Eicosatetraenoyl-CoA => TG(22:4(7Z,10Z,13Z,16Z)/22:2(13Z,16Z)/20:4(8Z,11Z,14Z,17Z)) + Coenzyme A
DG(22:4(7Z,10Z,13Z,16Z)/22:2(13Z,16Z)/0:0) + Eicosapentaenoyl-CoA => TG(22:4(7Z,10Z,13Z,16Z)/22:2(13Z,16Z)/20:5(5Z,8Z,11Z,14Z,17Z)) + Coenzyme A
DG(22:4(7Z,10Z,13Z,16Z)/22:2(13Z,16Z)/0:0) + Clupanodonoyl-CoA => TG(22:4(7Z,10Z,13Z,16Z)/22:2(13Z,16Z)/22:5(7Z,10Z,13Z,16Z,19Z)) + Coenzyme A
DG(22:4(7Z,10Z,13Z,16Z)/22:2(13Z,16Z)/0:0) + Docosahexaenoyl-CoA => TG(22:4(7Z,10Z,13Z,16Z)/22:2(13Z,16Z)/22:6(4Z,7Z,10Z,13Z,16Z,19Z)) + Coenzyme A
DG(22:4(7Z,10Z,13Z,16Z)/22:4(7Z,10Z,13Z,16Z)/0:0) + Adrenoyl-CoA => TG(22:4(7Z,10Z,13Z,16Z)/22:4(7Z,10Z,13Z,16Z)/22:4(7Z,10Z,13Z,16Z)) + Coenzyme A
DG(22:4(7Z,10Z,13Z,16Z)/22:4(7Z,10Z,13Z,16Z)/0:0) + Osbondoyl-CoA => TG(22:4(7Z,10Z,13Z,16Z)/22:4(7Z,10Z,13Z,16Z)/22:5(4Z,7Z,10Z,13Z,16Z)) + Coenzyme A
DG(22:4(7Z,10Z,13Z,16Z)/22:4(7Z,10Z,13Z,16Z)/0:0) + α-Linolenoyl-CoA => TG(22:4(7Z,10Z,13Z,16Z)/22:4(7Z,10Z,13Z,16Z)/18:3(9Z,12Z,15Z)) + Coenzyme A
DG(22:4(7Z,10Z,13Z,16Z)/22:4(7Z,10Z,13Z,16Z)/0:0) + Stearidonoyl-CoA => TG(22:4(7Z,10Z,13Z,16Z)/22:4(7Z,10Z,13Z,16Z)/18:4(6Z,9Z,12Z,15Z)) + Coenzyme A
DG(22:4(7Z,10Z,13Z,16Z)/22:4(7Z,10Z,13Z,16Z)/0:0) + Eicosatetraenoyl-CoA => TG(22:4(7Z,10Z,13Z,16Z)/22:4(7Z,10Z,13Z,16Z)/20:4(8Z,11Z,14Z,17Z)) + Coenzyme A
DG(22:4(7Z,10Z,13Z,16Z)/22:4(7Z,10Z,13Z,16Z)/0:0) + Eicosapentaenoyl-CoA => TG(22:4(7Z,10Z,13Z,16Z)/22:4(7Z,10Z,13Z,16Z)/20:5(5Z,8Z,11Z,14Z,17Z)) + Coenzyme A
DG(22:4(7Z,10Z,13Z,16Z)/22:4(7Z,10Z,13Z,16Z)/0:0) + Clupanodonoyl-CoA => TG(22:4(7Z,10Z,13Z,16Z)/22:4(7Z,10Z,13Z,16Z)/22:5(7Z,10Z,13Z,16Z,19Z)) + Coenzyme A
DG(22:4(7Z,10Z,13Z,16Z)/22:4(7Z,10Z,13Z,16Z)/0:0) + Docosahexaenoyl-CoA => TG(22:4(7Z,10Z,13Z,16Z)/22:4(7Z,10Z,13Z,16Z)/22:6(4Z,7Z,10Z,13Z,16Z,19Z)) + Coenzyme A
DG(22:4(7Z,10Z,13Z,16Z)/22:5(4Z,7Z,10Z,13Z,16Z)/0:0) + Adrenoyl-CoA => TG(22:4(7Z,10Z,13Z,16Z)/22:5(4Z,7Z,10Z,13Z,16Z)/22:4(7Z,10Z,13Z,16Z)) + Coenzyme A
DG(22:4(7Z,10Z,13Z,16Z)/22:5(4Z,7Z,10Z,13Z,16Z)/0:0) + Osbondoyl-CoA => TG(22:4(7Z,10Z,13Z,16Z)/22:5(4Z,7Z,10Z,13Z,16Z)/22:5(4Z,7Z,10Z,13Z,16Z)) + Coenzyme A
DG(22:4(7Z,10Z,13Z,16Z)/22:5(4Z,7Z,10Z,13Z,16Z)/0:0) + α-Linolenoyl-CoA => TG(22:4(7Z,10Z,13Z,16Z)/22:5(4Z,7Z,10Z,13Z,16Z)/18:3(9Z,12Z,15Z)) + Coenzyme A
DG(22:4(7Z,10Z,13Z,16Z)/22:5(4Z,7Z,10Z,13Z,16Z)/0:0) + Stearidonoyl-CoA => TG(22:4(7Z,10Z,13Z,16Z)/22:5(4Z,7Z,10Z,13Z,16Z)/18:4(6Z,9Z,12Z,15Z)) + Coenzyme A
DG(22:4(7Z,10Z,13Z,16Z)/22:5(4Z,7Z,10Z,13Z,16Z)/0:0) + Eicosatetraenoyl-CoA => TG(22:4(7Z,10Z,13Z,16Z)/22:5(4Z,7Z,10Z,13Z,16Z)/20:4(8Z,11Z,14Z,17Z)) + Coenzyme A
DG(22:4(7Z,10Z,13Z,16Z)/22:5(4Z,7Z,10Z,13Z,16Z)/0:0) + Eicosapentaenoyl-CoA => TG(22:4(7Z,10Z,13Z,16Z)/22:5(4Z,7Z,10Z,13Z,16Z)/20:5(5Z,8Z,11Z,14Z,17Z)) + Coenzyme A
DG(22:4(7Z,10Z,13Z,16Z)/22:5(4Z,7Z,10Z,13Z,16Z)/0:0) + Clupanodonoyl-CoA => TG(22:4(7Z,10Z,13Z,16Z)/22:5(4Z,7Z,10Z,13Z,16Z)/22:5(7Z,10Z,13Z,16Z,19Z)) + Coenzyme A
DG(22:4(7Z,10Z,13Z,16Z)/22:5(4Z,7Z,10Z,13Z,16Z)/0:0) + Docosahexaenoyl-CoA => TG(22:4(7Z,10Z,13Z,16Z)/22:5(4Z,7Z,10Z,13Z,16Z)/22:6(4Z,7Z,10Z,13Z,16Z,19Z)) + Coenzyme A
DG(22:4(7Z,10Z,13Z,16Z)/18:3(9Z,12Z,15Z)/0:0) + Adrenoyl-CoA => TG(22:4(7Z,10Z,13Z,16Z)/18:3(9Z,12Z,15Z)/22:4(7Z,10Z,13Z,16Z)) + Coenzyme A
DG(22:4(7Z,10Z,13Z,16Z)/18:3(9Z,12Z,15Z)/0:0) + Osbondoyl-CoA => TG(22:4(7Z,10Z,13Z,16Z)/18:3(9Z,12Z,15Z)/22:5(4Z,7Z,10Z,13Z,16Z)) + Coenzyme A
DG(22:4(7Z,10Z,13Z,16Z)/18:3(9Z,12Z,15Z)/0:0) + α-Linolenoyl-CoA => TG(22:4(7Z,10Z,13Z,16Z)/18:3(9Z,12Z,15Z)/18:3(9Z,12Z,15Z)) + Coenzyme A
DG(22:4(7Z,10Z,13Z,16Z)/18:3(9Z,12Z,15Z)/0:0) + Stearidonoyl-CoA => TG(22:4(7Z,10Z,13Z,16Z)/18:3(9Z,12Z,15Z)/18:4(6Z,9Z,12Z,15Z)) + Coenzyme A
DG(22:4(7Z,10Z,13Z,16Z)/18:3(9Z,12Z,15Z)/0:0) + Eicosatetraenoyl-CoA => TG(22:4(7Z,10Z,13Z,16Z)/18:3(9Z,12Z,15Z)/20:4(8Z,11Z,14Z,17Z)) + Coenzyme A
DG(22:4(7Z,10Z,13Z,16Z)/18:3(9Z,12Z,15Z)/0:0) + Eicosapentaenoyl-CoA => TG(22:4(7Z,10Z,13Z,16Z)/18:3(9Z,12Z,15Z)/20:5(5Z,8Z,11Z,14Z,17Z)) + Coenzyme A
DG(22:4(7Z,10Z,13Z,16Z)/18:3(9Z,12Z,15Z)/0:0) + Clupanodonoyl-CoA => TG(22:4(7Z,10Z,13Z,16Z)/18:3(9Z,12Z,15Z)/22:5(7Z,10Z,13Z,16Z,19Z)) + Coenzyme A
DG(22:4(7Z,10Z,13Z,16Z)/18:3(9Z,12Z,15Z)/0:0) + Docosahexaenoyl-CoA => TG(22:4(7Z,10Z,13Z,16Z)/18:3(9Z,12Z,15Z)/22:6(4Z,7Z,10Z,13Z,16Z,19Z)) + Coenzyme A
DG(22:4(7Z,10Z,13Z,16Z)/18:4(6Z,9Z,12Z,15Z)/0:0) + Adrenoyl-CoA => TG(22:4(7Z,10Z,13Z,16Z)/18:4(6Z,9Z,12Z,15Z)/22:4(7Z,10Z,13Z,16Z)) + Coenzyme A
DG(22:4(7Z,10Z,13Z,16Z)/18:4(6Z,9Z,12Z,15Z)/0:0) + Osbondoyl-CoA => TG(22:4(7Z,10Z,13Z,16Z)/18:4(6Z,9Z,12Z,15Z)/22:5(4Z,7Z,10Z,13Z,16Z)) + Coenzyme A